# Cardiolipin Biosynthesis CL(i-12:0/a-17:0/i-14:0/a-25:0)[rac] (SMP0367324)

Organism: Homo sapiens
Category: Metabolite Pathway / Metabolic

## Summary
Cardiolipin (CL) is an important component of the inner mitochondrial membrane where it constitutes about 20% of the total lipid composition. It is essential for the optimal function of numerous enzymes that are involved in mitochondrial energy metabolism (Wikipedia). Cardiolipin biosynthesis occurs mainly in the mitochondria, but there also exists an alternative synthesis route for CDP-diacylglycerol that takes place in the endoplasmic reticulum. This second route may supplement this pathway. All membrane-localized enzymes are coloured dark green in the image. First, dihydroxyacetone phosphate (or glycerone phosphate) from glycolysis is used by the cytosolic enzyme glycerol-3-phosphate dehydrogenase [NAD(+)] to synthesize sn-glycerol 3-phosphate. Second, the mitochondrial outer membrane enzyme glycerol-3-phosphate acyltransferase esterifies an acyl-group to the sn-1 position of sn-glycerol 3-phosphate to form 1-acyl-sn-glycerol 3-phosphate (lysophosphatidic acid or LPA). Third, the enzyme 1-acyl-sn-glycerol-3-phosphate acyltransferase converts LPA into phosphatidic acid (PA or 1,2-diacyl-sn-glycerol 3-phosphate) by esterifying an acyl-group to the sn-2 position of the glycerol backbone. PA is then transferred to the inner mitochondrial membrane to continue cardiolipin synthesis. Fourth, magnesium-dependent phosphatidate cytidylyltransferase catalyzes the conversion of PA into CDP-diacylglycerol. Fifth, CDP-diacylglycerol--glycerol-3-phosphate 3-phosphatidyltransferase synthesizes phosphatidylglycerophosphate (PGP). Sixth, phosphatidylglycerophosphatase and protein-tyrosine phosphatase dephosphorylates PGP to form phosphatidylglycerol (PG). Last, cardiolipin synthase catalyzes the synthesis of cardiolipin by transferring a phosphatidyl group from a second CDP-diacylglycerol to PG. It requires a divalent metal cation cofactor.

## Reactions among these elements
1. Dihydroxyacetone phosphate + NADH => Glycerol 3-phosphate + NAD; catalysed by Glycerol-3-phosphate dehydrogenase [NAD(+)], cytoplasmic (GPD1)
2. Isododecanoyl-CoA + Glycerol 3-phosphate => Coenzyme A + LysoPA(i-12:0/0:0); catalysed by Glycerol-3-phosphate acyltransferase (GPAM)
3. LysoPA(i-12:0/0:0) + Anteisoheptadecanoyl-CoA => PA(i-12:0/a-17:0) + Coenzyme A; catalysed by 1-Acyl-sn-glycerol-3-phosphate acyltransferase epsilon (AGPAT5)
4. Cytidine triphosphate + PA(i-12:0/a-17:0) => Pyrophosphate + CDP-DG(i-12:0/a-17:0); catalysed by Phosphatidate cytidylyltransferase 2 (CDS2)
5. CDP-DG(i-12:0/a-17:0) + Glycerol 3-phosphate => PGP(i-12:0/a-17:0) + Cytidine monophosphate; catalysed by CDP-diacylglycerol--glycerol-3-phosphate 3-phosphatidyltransferase, mitochondrial (PGS1)

## Proteins
Glycerol-3-phosphate dehydrogenase [NAD(+)], cytoplasmic (GPD1, P21695); 1-Acyl-sn-glycerol-3-phosphate acyltransferase epsilon (AGPAT5, Q9NUQ2); Phosphatidate cytidylyltransferase 2 (CDS2, O95674); CDP-diacylglycerol--glycerol-3-phosphate 3-phosphatidyltransferase, mitochondrial (PGS1, Q32NB8); Phosphatidylglycerophosphatase and protein-tyrosine phosphatase 1 (PTPMT1, Q8WUK0); Cardiolipin synthase (CRLS1, Q9UJA2); Glycerol-3-phosphate acyltransferase

## Genes in the diagram
GPAM

## Metabolites
Anteisoheptadecanoyl-CoA; CDP-DG(i-12:0/a-17:0); CDP-DG(i-14:0/a-25:0); Coenzyme A; Cytidine monophosphate; Cytidine triphosphate; Dihydroxyacetone phosphate; Glycerol 3-phosphate; Hydrogen Ion; Isododecanoyl-CoA; LysoPA(i-12:0/0:0); NAD; NADH; PA(i-12:0/a-17:0); PG(16:0/16:0); PGP(i-12:0/a-17:0); Phosphate; Pyrophosphate; Water

## References
PMID 16678169, PMID 21173190, PMID 22409430, PMID 18238778, PMID 16460752, PMID 24549054, PMID 7772607, PMID 14702039, PMID 17974005